A KEGG organism pathway
Organism: Trichlorobacter lovleyi (Prokaryotes > Bacteria > Thermodesulfobacteriota > Trichlorobacter) (part 3 of 6)
Projected from a reference pathway through KEGG orthologs, so not all of it need apply to this organism.

## Reaction sequence 41 (genes listed for only part of it)
1) 5-Phospho-alpha-D-ribose 1-diphosphate + L-Glutamine <=> 5-Phosphoribosylamine. 5-Phosphoribosylamine + Diphosphate + L-Glutamate <=> L-Glutamine + 5-Phospho-alpha-D-ribose 1-diphosphate + H2O (R01072, EC 2.4.2.14). Catalysed by amidophosphoribosyltransferase: Glov_2702.
2) 5-Phosphoribosylamine <=> 5'-Phosphoribosylglycinamide. ATP + 5-Phosphoribosylamine + Glycine <=> ADP + Orthophosphate + 5'-Phosphoribosylglycinamide (R04144, EC 6.3.4.13). Catalysed by phosphoribosylamine---glycine ligase: Glov_2759.
3) 5'-Phosphoribosylglycinamide <=> 5'-Phosphoribosyl-N-formylglycinamide. 10-Formyltetrahydrofolate + 5'-Phosphoribosylglycinamide <=> Tetrahydrofolate + 5'-Phosphoribosyl-N-formylglycinamide (R04325, EC 2.1.2.2). Catalysed by phosphoribosylglycinamide formyltransferase 1: Glov_2107. Alternatively: Formate + ATP + 5'-Phosphoribosylglycinamide <=> ADP + Orthophosphate + 5'-Phosphoribosyl-N-formylglycinamide (R06974, EC 6.3.1.21). Catalysed by phosphoribosylglycinamide formyltransferase 2: Glov_0434.
4) 5'-Phosphoribosyl-N-formylglycinamide <=> 2-(Formamido)-N1-(5'-phosphoribosyl)acetamidine. ATP + 5'-Phosphoribosyl-N-formylglycinamide + L-Glutamine + H2O <=> ADP + Orthophosphate + 2-(Formamido)-N1-(5'-phosphoribosyl)acetamidine + L-Glutamate (R04463, EC 6.3.5.3). Catalysed by phosphoribosylformylglycinamidine synthase subunit PurQ / glutaminase: Glov_2701; phosphoribosylformylglycinamidine synthase subunit PurSL: Glov_2699.
5) 2-(Formamido)-N1-(5'-phosphoribosyl)acetamidine <=> Aminoimidazole ribotide. ATP + 2-(Formamido)-N1-(5'-phosphoribosyl)acetamidine <=> ADP + Orthophosphate + Aminoimidazole ribotide (R04208, EC 6.3.3.1). Catalysed by phosphoribosylformylglycinamidine cyclo-ligase: Glov_2106.
6) Aminoimidazole ribotide <=> 5-Carboxyamino-1-(5-phospho-D-ribosyl)imidazole. Reaction R07404. No gene is listed for this step.
7) 5-Carboxyamino-1-(5-phospho-D-ribosyl)imidazole <=> 1-(5-Phospho-D-ribosyl)-5-amino-4-imidazolecarboxylate (R07405, EC 5.4.99.18). Catalysed by 5-(carboxyamino)imidazole ribonucleotide mutase: Glov_0556.
8) 1-(5-Phospho-D-ribosyl)-5-amino-4-imidazolecarboxylate <=> 1-(5'-Phosphoribosyl)-5-amino-4-(N-succinocarboxamide)-imidazole. ATP + 1-(5-Phospho-D-ribosyl)-5-amino-4-imidazolecarboxylate + L-Aspartate <=> ADP + Orthophosphate + 1-(5'-Phosphoribosyl)-5-amino-4-(N-succinocarboxamide)-imidazole (R04591, EC 6.3.2.6). Catalysed by phosphoribosylaminoimidazole-succinocarboxamide synthase: Glov_3047.
9) 1-(5'-Phosphoribosyl)-5-amino-4-(N-succinocarboxamide)-imidazole <=> 1-(5'-Phosphoribosyl)-5-amino-4-imidazolecarboxamide. 1-(5'-Phosphoribosyl)-5-amino-4-(N-succinocarboxamide)-imidazole <=> Fumarate + 1-(5'-Phosphoribosyl)-5-amino-4-imidazolecarboxamide (R04559, EC 4.3.2.2). Catalysed by adenylosuccinate lyase: Glov_2695.
10) 1-(5'-Phosphoribosyl)-5-amino-4-imidazolecarboxamide <=> 1-(5'-Phosphoribosyl)-5-formamido-4-imidazolecarboxamide. 10-Formyltetrahydrofolate + 1-(5'-Phosphoribosyl)-5-amino-4-imidazolecarboxamide <=> Tetrahydrofolate + 1-(5'-Phosphoribosyl)-5-formamido-4-imidazolecarboxamide (R04560, EC 2.1.2.3). Catalysed by phosphoribosylaminoimidazolecarboxamide formyltransferase / IMP cyclohydrolase: Glov_0070, Glov_2760.
11) 1-(5'-Phosphoribosyl)-5-formamido-4-imidazolecarboxamide <=> IMP. IMP + H2O <=> 1-(5'-Phosphoribosyl)-5-formamido-4-imidazolecarboxamide (R01127, EC 3.5.4.10). Catalysed by phosphoribosylaminoimidazolecarboxamide formyltransferase / IMP cyclohydrolase: Glov_0070, Glov_2760.

## Reaction sequence 42 (genes listed for only part of it)
1) GTP <=> Formamidopyrimidine nucleoside triphosphate. Reaction R00428 (Glov_0457), as in step 1 of reaction sequence 10.
2) Formamidopyrimidine nucleoside triphosphate <=> 2,5-Diaminopyrimidine nucleoside triphosphate. Reaction R05046 (Glov_0457), as in step 2 of reaction sequence 10.
3) 2,5-Diaminopyrimidine nucleoside triphosphate <=> 2,5-Diamino-6-(5'-triphosphoryl-3',4'-trihydroxy-2'-oxopentyl)-amino-4-oxopyrimidine. Reaction R05048 (Glov_0457), as in step 3 of reaction sequence 10.
4) 2,5-Diamino-6-(5'-triphosphoryl-3',4'-trihydroxy-2'-oxopentyl)-amino-4-oxopyrimidine <=> 7,8-Dihydroneopterin 3'-triphosphate. Reaction R04639 (Glov_0457), as in step 4 of reaction sequence 10.
5) 7,8-Dihydroneopterin 3'-triphosphate <=> Dihydroneopterin phosphate. Reaction R04638. No gene is listed for this step.
6) Dihydroneopterin phosphate <=> 7,8-Dihydroneopterin. Reaction R04621. No gene is listed for this step.
* Alternative to steps 5-6: 7,8-Dihydroneopterin 3'-triphosphate <=> 7,8-Dihydroneopterin. 7,8-Dihydroneopterin 3'-triphosphate + 3 H2O <=> 7,8-Dihydroneopterin + 3 Orthophosphate (R04620, EC 3.1.3.1). Catalysed by alkaline phosphatase: Glov_0596.
7) 7,8-Dihydroneopterin <=> 6-(Hydroxymethyl)-7,8-dihydropterin. Reaction R03504. No gene is listed for this step.
8) 6-(Hydroxymethyl)-7,8-dihydropterin <=> 6-Hydroxymethyl-7,8-dihydropterin diphosphate. ATP + 6-(Hydroxymethyl)-7,8-dihydropterin <=> AMP + 6-Hydroxymethyl-7,8-dihydropterin diphosphate (R03503, EC 2.7.6.3). Catalysed by 2-amino-4-hydroxy-6-hydroxymethyldihydropteridine diphosphokinase: Glov_0375.
9) From the product of step 7: 6-(Hydroxymethyl)-7,8-dihydropterin <=> Dihydropteroate. 6-(Hydroxymethyl)-7,8-dihydropterin + 4-Aminobenzoate <=> Dihydropteroate + H2O (R03066, EC 2.5.1.15). Catalysed by dihydropteroate synthase: Glov_2523.
10) From the product of step 8: 6-Hydroxymethyl-7,8-dihydropterin diphosphate <=> Dihydropteroate. 6-Hydroxymethyl-7,8-dihydropterin diphosphate + 4-Aminobenzoate <=> Diphosphate + Dihydropteroate (R03067, EC 2.5.1.15). Catalysed by dihydropteroate synthase: Glov_2523.
11) Dihydropteroate <=> Dihydrofolate. ATP + Dihydropteroate + L-Glutamate <=> ADP + Orthophosphate + Dihydrofolate (R02237, EC 6.3.2.12, 6.3.2.17). Catalysed by dihydrofolate synthase / folylpolyglutamate synthase: Glov_1236.
12) Dihydrofolate <=> Tetrahydrofolate. Reaction R00936 or R00939. No gene is listed for this step.

## Reaction sequence 43 (genes listed for only part of it)
1) 5-Phospho-alpha-D-ribose 1-diphosphate <=> 1-(5-Phospho-D-ribosyl)-ATP. 1-(5-Phospho-D-ribosyl)-ATP + Diphosphate <=> ATP + 5-Phospho-alpha-D-ribose 1-diphosphate (R01071, EC 2.4.2.17). Catalysed by ATP phosphoribosyltransferase: Glov_0819, Glov_1119; ATP phosphoribosyltransferase regulatory subunit: Glov_3252.
2) 1-(5-Phospho-D-ribosyl)-ATP <=> Phosphoribosyl-AMP. 1-(5-Phospho-D-ribosyl)-ATP + H2O <=> Phosphoribosyl-AMP + Diphosphate (R04035, EC 3.6.1.31). Catalysed by phosphoribosyl-ATP pyrophosphohydrolase: Glov_1017.
3) Phosphoribosyl-AMP <=> 5-(5-Phospho-D-ribosylaminoformimino)-1-(5-phosphoribosyl)-imidazole-4-carboxamide. Phosphoribosyl-AMP + H2O <=> 5-(5-Phospho-D-ribosylaminoformimino)-1-(5-phosphoribosyl)-imidazole-4-carboxamide (R04037, EC 3.5.4.19). Catalysed by phosphoribosyl-AMP cyclohydrolase: Glov_1120.
4) 5-(5-Phospho-D-ribosylaminoformimino)-1-(5-phosphoribosyl)-imidazole-4-carboxamide <=> N-(5'-Phospho-D-1'-ribulosylformimino)-5-amino-1-(5''-phospho-D-ribosyl)-4-imidazolecarboxamide (R04640, EC 5.3.1.16). Catalysed by phosphoribosylformimino-5-aminoimidazole carboxamide ribotide isomerase: Glov_1019.
5) N-(5'-Phospho-D-1'-ribulosylformimino)-5-amino-1-(5''-phospho-D-ribosyl)-4-imidazolecarboxamide <=> D-erythro-1-(Imidazol-4-yl)glycerol 3-phosphate. N-(5'-Phospho-D-1'-ribulosylformimino)-5-amino-1-(5''-phospho-D-ribosyl)-4-imidazolecarboxamide + L-Glutamine <=> D-erythro-1-(Imidazol-4-yl)glycerol 3-phosphate + 1-(5'-Phosphoribosyl)-5-amino-4-imidazolecarboxamide + L-Glutamate (R04558, EC 4.3.2.10). Catalysed by imidazole glycerol-phosphate synthase subunit HisF: Glov_1018, Glov_3399; imidazole glycerol-phosphate synthase subunit HisH: Glov_1020, Glov_3398.
6) D-erythro-1-(Imidazol-4-yl)glycerol 3-phosphate <=> 3-(Imidazol-4-yl)-2-oxopropyl phosphate. D-erythro-1-(Imidazol-4-yl)glycerol 3-phosphate <=> 3-(Imidazol-4-yl)-2-oxopropyl phosphate + H2O (R03457, EC 4.2.1.19). Catalysed by imidazoleglycerol-phosphate dehydratase: Glov_0825.
7) 3-(Imidazol-4-yl)-2-oxopropyl phosphate <=> L-Histidinol phosphate. L-Histidinol phosphate + 2-Oxoglutarate <=> 3-(Imidazol-4-yl)-2-oxopropyl phosphate + L-Glutamate (R03243, EC 2.6.1.9). Catalysed by histidinol-phosphate aminotransferase: Glov_0823, Glov_2405.
8) L-Histidinol phosphate <=> L-Histidinol. Reaction R03013. No gene is listed for this step.
9) L-Histidinol <=> L-Histidinal. L-Histidinol + NAD+ <=> L-Histidinal + NADH + H+ (R03012, EC 1.1.1.23). Catalysed by histidinol dehydrogenase: Glov_0822.
10) L-Histidinal <=> L-Histidine. L-Histidinal + H2O + NAD+ <=> L-Histidine + NADH + H+ (R01163, EC 1.1.1.23). Catalysed by histidinol dehydrogenase: Glov_0822.

## Reaction sequence 44 (genes listed for only part of it)
1) UDP-N-acetyl-alpha-D-glucosamine <=> UDP-3-O-(3-hydroxytetradecanoyl)-N-acetylglucosamine. (3R)-3-Hydroxytetradecanoyl-[acyl-carrier protein] + UDP-N-acetyl-alpha-D-glucosamine <=> Acyl-carrier protein + UDP-3-O-(3-hydroxytetradecanoyl)-N-acetylglucosamine (R04567, EC 2.3.1.129). Catalysed by UDP-N-acetylglucosamine acyltransferase: Glov_0764.
2) UDP-3-O-(3-hydroxytetradecanoyl)-N-acetylglucosamine <=> UDP-3-O-(3-hydroxytetradecanoyl)-D-glucosamine. UDP-3-O-(3-hydroxytetradecanoyl)-N-acetylglucosamine + H2O <=> UDP-3-O-(3-hydroxytetradecanoyl)-D-glucosamine + Acetate (R04587, EC 3.5.1.108). Catalysed by UDP-3-O-[3-hydroxymyristoyl] N-acetylglucosamine deacetylase: Glov_2613.
3) UDP-3-O-(3-hydroxytetradecanoyl)-D-glucosamine <=> UDP-2,3-bis(3-hydroxytetradecanoyl)glucosamine. UDP-3-O-(3-hydroxytetradecanoyl)-D-glucosamine + (3R)-3-Hydroxytetradecanoyl-[acyl-carrier protein] <=> UDP-2,3-bis(3-hydroxytetradecanoyl)glucosamine + Acyl-carrier protein (R04550, EC 2.3.1.191). Catalysed by UDP-3-O-[3-hydroxymyristoyl] glucosamine N-acyltransferase: Glov_0762.
4) UDP-2,3-bis(3-hydroxytetradecanoyl)glucosamine <=> Lipid X. UDP-2,3-bis(3-hydroxytetradecanoyl)glucosamine + H2O <=> UMP + Lipid X (R04549, EC 3.6.1.54). Catalysed by UDP-2,3-diacylglucosamine hydrolase: Glov_2920.
5) UDP-2,3-bis(3-hydroxytetradecanoyl)glucosamine + Lipid X <=> Lipid A disaccharide. UDP-2,3-bis(3-hydroxytetradecanoyl)glucosamine + Lipid X <=> UDP + Lipid A disaccharide (R04606, EC 2.4.1.182). Catalysed by lipid-A-disaccharide synthase: Glov_0767.
6) Lipid A disaccharide <=> 2,3,2'3'-Tetrakis(3-hydroxytetradecanoyl)-D-glucosaminyl-1,6-beta-D-glucosamine 1,4'-bisphosphate. ATP + Lipid A disaccharide <=> ADP + 2,3,2'3'-Tetrakis(3-hydroxytetradecanoyl)-D-glucosaminyl-1,6-beta-D-glucosamine 1,4'-bisphosphate (R04657, EC 2.7.1.130). Catalysed by tetraacyldisaccharide 4'-kinase: Glov_0771.
7) 2,3,2'3'-Tetrakis(3-hydroxytetradecanoyl)-D-glucosaminyl-1,6-beta-D-glucosamine 1,4'-bisphosphate <=> 3-Deoxy-D-manno-octulosonyl-lipid IV(A). 2,3,2'3'-Tetrakis(3-hydroxytetradecanoyl)-D-glucosaminyl-1,6-beta-D-glucosamine 1,4'-bisphosphate + CMP-3-deoxy-D-manno-octulosonate <=> 3-Deoxy-D-manno-octulosonyl-lipid IV(A) + CMP (R04658, EC 2.4.99.12). Catalysed by 3-deoxy-D-manno-octulosonic-acid transferase: Glov_0770.
8) 3-Deoxy-D-manno-octulosonyl-lipid IV(A) <=> KDO2-lipid IVA. 3-Deoxy-D-manno-octulosonyl-lipid IV(A) + CMP-3-deoxy-D-manno-octulosonate <=> KDO2-lipid IVA + CMP (R05074, EC 2.4.99.13). Catalysed by 3-deoxy-D-manno-octulosonic-acid transferase: Glov_0770.
9) KDO2-lipid IVA <=> Lauroyl-KDO2-lipid IV(A). Dodecanoyl-[acyl-carrier protein] + KDO2-lipid IVA <=> Lauroyl-KDO2-lipid IV(A) + Acyl-carrier protein (R05146, EC 2.3.1.241). Catalysed by Kdo2-lipid IVA lauroyltransferase/acyltransferase: Glov_0768, Glov_2207.
10) Lauroyl-KDO2-lipid IV(A) <=> KDO2-lipid A. Reaction R05075. No gene is listed for this step.

## Reaction sequence 45 (genes listed for only part of it)
1) L-Glutamate <=> L-Glutamyl-tRNA(Glu). tRNA(Glu) + L-Glutamate + ATP <=> L-Glutamyl-tRNA(Glu) + Diphosphate + AMP (R05578, EC 6.1.1.17). Catalysed by glutamyl-tRNA synthetase: Glov_0584.
2) L-Glutamyl-tRNA(Glu) <=> (S)-4-Amino-5-oxopentanoate. Reaction R04109 (Glov_0503), as in step 1 of reaction sequence 9.
3) (S)-4-Amino-5-oxopentanoate <=> 5-Aminolevulinate. Reaction R02272 (Glov_3139), as in step 2 of reaction sequence 9.
4) 5-Aminolevulinate <=> Porphobilinogen. Reaction R00036 (Glov_0688), as in step 3 of reaction sequence 9.
5) Porphobilinogen <=> Hydroxymethylbilane. Reaction R00084 (Glov_0502), as in step 4 of reaction sequence 9.
6) Hydroxymethylbilane <=> Uroporphyrinogen III. Reaction R03165 (Glov_0501), as in step 5 of reaction sequence 9.
7) Uroporphyrinogen III <=> Coproporphyrinogen III. Uroporphyrinogen III <=> Coproporphyrinogen III + 4 CO2 (R03197, EC 4.1.1.37). Catalysed by uroporphyrinogen decarboxylase: Glov_3245.
8) Coproporphyrinogen III <=> Protoporphyrinogen IX. Reaction R03220 or R06895. No gene is listed for this step.
9) Protoporphyrinogen IX <=> Protoporphyrin. Protoporphyrinogen IX + 3 Oxygen <=> Protoporphyrin + 3 Hydrogen peroxide (R03222, EC 1.3.3.4). Catalysed by protoporphyrinogen/coproporphyrinogen III oxidase: Glov_0521.
10) Protoporphyrin <=> Heme. Protoporphyrin + Fe2+ <=> Heme + 2 H+ (R00310, EC 4.98.1.1). Catalysed by protoporphyrin/coproporphyrin ferrochelatase: Glov_2930.

## Reaction sequence 46 (genes listed for only part of it)
1) Malonyl-[acyl-carrier protein] <=> Malonyl-[acp] methyl ester. S-Adenosyl-L-methionine + Malonyl-[acyl-carrier protein] <=> S-Adenosyl-L-homocysteine + Malonyl-[acp] methyl ester (R09543, EC 2.1.1.197). Catalysed by malonyl-CoA O-methyltransferase: Glov_1664.
2) Malonyl-[acp] methyl ester <=> 3-Ketoglutaryl-[acp] methyl ester. Malonyl-[acp] methyl ester + Malonyl-[acyl-carrier protein] <=> 3-Ketoglutaryl-[acp] methyl ester + CO2 + Acyl-carrier protein (R10115, EC 2.3.1.179). Catalysed by 3-oxoacyl-[acyl-carrier-protein] synthase II: Glov_1934, Glov_2192, Glov_2193.
3) 3-Ketoglutaryl-[acp] methyl ester <=> 3-Hydroxyglutaryl-[acp] methyl ester. 3-Ketoglutaryl-[acp] methyl ester + NADPH + H+ <=> 3-Hydroxyglutaryl-[acp] methyl ester + NADP+ (R10116, EC 1.1.1.100). Catalysed by 3-oxoacyl-[acyl-carrier protein] reductase: Glov_1936, Glov_2194.
4) 3-Hydroxyglutaryl-[acp] methyl ester <=> Enoylglutaryl-[acp] methyl ester. 3-Hydroxyglutaryl-[acp] methyl ester <=> Enoylglutaryl-[acp] methyl ester + H2O (R10117, EC 4.2.1.59). Catalysed by 3-hydroxyacyl-[acyl-carrier-protein] dehydratase: Glov_0763, Glov_1937, Glov_2191.
5) Enoylglutaryl-[acp] methyl ester <=> Glutaryl-[acp] methyl ester. Enoylglutaryl-[acp] methyl ester + NADPH + H+ <=> Glutaryl-[acp] methyl ester + NADP+ (R10118, EC 1.3.1.10). Catalysed by enoyl-[acyl-carrier protein] reductase I: Glov_2912, Glov_3422.
6) Glutaryl-[acp] methyl ester <=> 3-Ketopimeloyl-[acp] methyl ester. Glutaryl-[acp] methyl ester + Malonyl-[acyl-carrier protein] <=> 3-Ketopimeloyl-[acp] methyl ester + CO2 + Acyl-carrier protein (R10119, EC 2.3.1.179). Catalysed by 3-oxoacyl-[acyl-carrier-protein] synthase II: Glov_1934, Glov_2192, Glov_2193.
7) 3-Ketopimeloyl-[acp] methyl ester <=> 3-Hydroxypimeloyl-[acp] methyl ester. 3-Ketopimeloyl-[acp] methyl ester + NADPH + H+ <=> 3-Hydroxypimeloyl-[acp] methyl ester + NADP+ (R10120, EC 1.1.1.100). Catalysed by 3-oxoacyl-[acyl-carrier protein] reductase: Glov_1936, Glov_2194.
8) 3-Hydroxypimeloyl-[acp] methyl ester <=> Enoylpimeloyl-[acp] methyl ester. 3-Hydroxypimeloyl-[acp] methyl ester <=> Enoylpimeloyl-[acp] methyl ester + H2O (R10121, EC 4.2.1.59). Catalysed by 3-hydroxyacyl-[acyl-carrier-protein] dehydratase: Glov_0763, Glov_1937, Glov_2191.
9) Enoylpimeloyl-[acp] methyl ester <=> Pimeloyl-[acyl-carrier protein] methyl ester. Enoylpimeloyl-[acp] methyl ester + NADPH + H+ <=> Pimeloyl-[acyl-carrier protein] methyl ester + NADP+ (R10122, EC 1.3.1.10). Catalysed by enoyl-[acyl-carrier protein] reductase I: Glov_2912, Glov_3422.
10) Pimeloyl-[acyl-carrier protein] methyl ester <=> Pimeloyl-[acyl-carrier protein]. Reaction R09725. No gene is listed for this step.

## Reaction sequence 47 (genes listed for only part of it)
1) Uroporphyrinogen III <=> Precorrin 2. Reaction R03194 (Glov_3656), as in step 6 of reaction sequence 9.
2) Precorrin 2 <=> Precorrin 3A. S-Adenosyl-L-methionine + Precorrin 2 <=> S-Adenosyl-L-homocysteine + Precorrin 3A + H+ (R03948, EC 2.1.1.130). Catalysed by precorrin-2/cobalt-factor-2 C20-methyltransferase: Glov_3652.
3) Precorrin 3A <=> Precorrin 3B. Reaction R05217. No gene is listed for this step.
4) Precorrin 3B <=> Precorrin 4. S-Adenosyl-L-methionine + Precorrin 3B <=> S-Adenosyl-L-homocysteine + Precorrin 4 (R05180, EC 2.1.1.131). Catalysed by precorrin-3B C17-methyltransferase / cobalt-factor III methyltransferase: Glov_3648.
5) Precorrin 4 <=> Precorrin 5. S-Adenosyl-L-methionine + Precorrin 4 <=> S-Adenosyl-L-homocysteine + Precorrin 5 (R05181, EC 2.1.1.133). Catalysed by precorrin-4/cobalt-precorrin-4 C11-methyltransferase: Glov_3650.
6) Precorrin 5 <=> Precorrin 6X. Reaction R05219. No gene is listed for this step.
7) Precorrin 6X <=> Precorrin 6Y. Precorrin 6Y + NADP+ <=> Precorrin 6X + NADPH + H+ (R05150, EC 1.3.1.54). Catalysed by precorrin-6A/cobalt-precorrin-6A reductase: Glov_3647.
8) Precorrin 6Y <=> Precorrin 8X. 2 S-Adenosyl-L-methionine + Precorrin 6Y <=> 2 S-Adenosyl-L-homocysteine + Precorrin 8X + CO2 (R05149, EC 2.1.1.132). Catalysed by precorrin-6B C5,15-methyltransferase / cobalt-precorrin-6B C5,C15-methyltransferase: Glov_3417, Glov_3646.
9) Precorrin 8X <=> Hydrogenobyrinate (R05177, EC 5.4.99.61). Catalysed by precorrin-8X/cobalt-precorrin-8 methylmutase: Glov_3654.
10) Hydrogenobyrinate <=> Hydrogenobyrinate a,c diamide. Hydrogenobyrinate + 2 L-Glutamine + 2 ATP + 2 H2O <=> Hydrogenobyrinate a,c diamide + 2 Orthophosphate + 2 L-Glutamate + 2 ADP (R05224, EC 6.3.5.9). Catalysed by cobyrinic acid a,c-diamide synthase: Glov_3655.
11) Hydrogenobyrinate a,c diamide <=> Cob(II)yrinate a,c diamide. Hydrogenobyrinate a,c diamide + Cobalt ion + ATP + H2O <=> Cob(II)yrinate a,c diamide + Orthophosphate + ADP + H+ (R05227, EC 6.6.1.2). Catalysed by cobaltochelatase CobN: Glov_3671; cobaltochelatase CobS: Glov_0262; cobaltochelatase CobT: Glov_0265.

## Reaction sequence 48 (genes listed for only part of it)
1) GTP <=> 2,5-Diamino-6-(5-phospho-D-ribosylamino)pyrimidin-4(3H)-one. GTP + 4 H2O <=> Formate + 2,5-Diamino-6-(5-phospho-D-ribosylamino)pyrimidin-4(3H)-one + 2 Orthophosphate (R00425, EC 3.5.4.25). Catalysed by 3,4-dihydroxy 2-butanone 4-phosphate synthase / GTP cyclohydrolase II: Glov_0881, Glov_1289, Glov_1751.
2) 2,5-Diamino-6-(5-phospho-D-ribosylamino)pyrimidin-4(3H)-one <=> 5-Amino-6-(5'-phosphoribosylamino)uracil. 2,5-Diamino-6-(5-phospho-D-ribosylamino)pyrimidin-4(3H)-one + H2O <=> 5-Amino-6-(5'-phosphoribosylamino)uracil + Ammonia (R03459, EC 3.5.4.26). Catalysed by diaminohydroxyphosphoribosylaminopyrimidine deaminase / 5-amino-6-(5-phosphoribosylamino)uracil reductase: Glov_1749.
3) 5-Amino-6-(5'-phosphoribosylamino)uracil <=> 5-Amino-6-(5'-phospho-D-ribitylamino)uracil. 5-Amino-6-(5'-phospho-D-ribitylamino)uracil + NADP+ <=> 5-Amino-6-(5'-phosphoribosylamino)uracil + NADPH + H+ (R03458, EC 1.1.1.193). Catalysed by diaminohydroxyphosphoribosylaminopyrimidine deaminase / 5-amino-6-(5-phosphoribosylamino)uracil reductase: Glov_1749.
4) 5-Amino-6-(5'-phospho-D-ribitylamino)uracil <=> 5-Amino-6-(1-D-ribitylamino)uracil. Reaction R07280. No gene is listed for this step.
5) New starting compound: D-Ribulose 5-phosphate <=> L-3,4-Dihydroxybutan-2-one 4-phosphate. D-Ribulose 5-phosphate <=> L-3,4-Dihydroxybutan-2-one 4-phosphate + Formate (R07281, EC 4.1.99.12). Catalysed by 3,4-dihydroxy 2-butanone 4-phosphate synthase / GTP cyclohydrolase II: Glov_0881, Glov_1289, Glov_1751.
6) 5-Amino-6-(1-D-ribitylamino)uracil + L-3,4-Dihydroxybutan-2-one 4-phosphate <=> 6,7-Dimethyl-8-(D-ribityl)lumazine. 5-Amino-6-(1-D-ribitylamino)uracil + L-3,4-Dihydroxybutan-2-one 4-phosphate <=> 6,7-Dimethyl-8-(D-ribityl)lumazine + 2 H2O + Orthophosphate (R04457, EC 2.5.1.78). Catalysed by 6,7-dimethyl-8-ribityllumazine synthase: Glov_1216.
7) 6,7-Dimethyl-8-(D-ribityl)lumazine <=> Riboflavin. 2 6,7-Dimethyl-8-(D-ribityl)lumazine <=> Riboflavin + 5-Amino-6-(1-D-ribitylamino)uracil (R00066, EC 2.5.1.9). Catalysed by riboflavin synthase: Glov_1750.
8) Riboflavin <=> FMN. ATP + Riboflavin <=> ADP + FMN (R00549, EC 2.7.1.26). Catalysed by riboflavin kinase / FMN adenylyltransferase: Glov_1649.
9) FMN <=> FAD. ATP + FMN <=> Diphosphate + FAD (R00161, EC 2.7.7.2). Catalysed by riboflavin kinase / FMN adenylyltransferase: Glov_1649.

## Reaction sequence 49
1) ADP <=> dADP. dADP + Thioredoxin disulfide + H2O <=> Thioredoxin + ADP (R02017, EC 1.17.4.1). Catalysed by ribonucleoside-diphosphate reductase alpha chain: Glov_2318.
2) dADP <=> dATP. ATP + dADP <=> ADP + dATP (R01137, EC 2.7.4.6). Catalysed by nucleoside-diphosphate kinase: Glov_3611.
3) New starting compound: GDP <=> dGDP. dGDP + Thioredoxin disulfide + H2O <=> GDP + Thioredoxin (R02019, EC 1.17.4.1). Catalysed by ribonucleoside-diphosphate reductase alpha chain: Glov_2318.
4) dGDP <=> dGTP. ATP + dGDP <=> ADP + dGTP (R01857, EC 2.7.4.6). Catalysed by nucleoside-diphosphate kinase: Glov_3611.
5) New starting compound: CDP <=> dCDP. dCDP + Thioredoxin disulfide + H2O <=> Thioredoxin + CDP (R02024, EC 1.17.4.1). Catalysed by ribonucleoside-diphosphate reductase alpha chain: Glov_2318.
6) dCDP <=> dCTP. ATP + dCDP <=> ADP + dCTP (R02326, EC 2.7.4.6). Catalysed by nucleoside-diphosphate kinase: Glov_3611.
7) New starting compound: UDP <=> dUDP. dUDP + Thioredoxin disulfide + H2O <=> Thioredoxin + UDP (R02018, EC 1.17.4.1). Catalysed by ribonucleoside-diphosphate reductase alpha chain: Glov_2318.
8) dUDP <=> dUTP. ATP + dUDP <=> ADP + dUTP (R02331, EC 2.7.4.6). Catalysed by nucleoside-diphosphate kinase: Glov_3611.

## Reaction sequence 50 (genes listed for only part of it)
1) D-Glyceraldehyde 3-phosphate + Pyruvate <=> 1-Deoxy-D-xylulose 5-phosphate. Pyruvate + D-Glyceraldehyde 3-phosphate <=> 1-Deoxy-D-xylulose 5-phosphate + CO2 (R05636, EC 2.2.1.7). Catalysed by 1-deoxy-D-xylulose-5-phosphate synthase: Glov_2182, Glov_2235.
2) 1-Deoxy-D-xylulose 5-phosphate <=> 2-C-Methyl-D-erythritol 4-phosphate. 2-C-Methyl-D-erythritol 4-phosphate + NADP+ <=> 1-Deoxy-D-xylulose 5-phosphate + NADPH + H+ (R05688, EC 1.1.1.267). Catalysed by 1-deoxy-D-xylulose-5-phosphate reductoisomerase: Glov_2714.
3) 2-C-Methyl-D-erythritol 4-phosphate <=> 4-(Cytidine 5'-diphospho)-2-C-methyl-D-erythritol. 2-C-Methyl-D-erythritol 4-phosphate + CTP <=> 4-(Cytidine 5'-diphospho)-2-C-methyl-D-erythritol + Diphosphate (R05633, EC 2.7.7.60). Catalysed by 2-C-methyl-D-erythritol 4-phosphate cytidylyltransferase: Glov_0872.
4) 4-(Cytidine 5'-diphospho)-2-C-methyl-D-erythritol <=> 2-Phospho-4-(cytidine 5'-diphospho)-2-C-methyl-D-erythritol. 4-(Cytidine 5'-diphospho)-2-C-methyl-D-erythritol + ATP <=> 2-Phospho-4-(cytidine 5'-diphospho)-2-C-methyl-D-erythritol + ADP (R05634, EC 2.7.1.148). Catalysed by 4-diphosphocytidyl-2-C-methyl-D-erythritol kinase: Glov_2596.
5) 2-Phospho-4-(cytidine 5'-diphospho)-2-C-methyl-D-erythritol <=> 2-C-Methyl-D-erythritol 2,4-cyclodiphosphate. 2-Phospho-4-(cytidine 5'-diphospho)-2-C-methyl-D-erythritol <=> 2-C-Methyl-D-erythritol 2,4-cyclodiphosphate + CMP (R05637, EC 4.6.1.12). Catalysed by 2-C-methyl-D-erythritol 2,4-cyclodiphosphate synthase: Glov_3480.
6) 2-C-Methyl-D-erythritol 2,4-cyclodiphosphate <=> 1-Hydroxy-2-methyl-2-butenyl 4-diphosphate. 2-C-Methyl-D-erythritol 2,4-cyclodiphosphate + 2 Reduced ferredoxin <=> 1-Hydroxy-2-methyl-2-butenyl 4-diphosphate + H2O + 2 Oxidized ferredoxin (R08689, EC 1.17.7.1). Catalysed by (E)-4-hydroxy-3-methylbut-2-enyl-diphosphate synthase: Glov_1907. Alternatively: 1-Hydroxy-2-methyl-2-butenyl 4-diphosphate + H2O + Oxidized flavodoxin <=> 2-C-Methyl-D-erythritol 2,4-cyclodiphosphate + Reduced flavodoxin (R10859, EC 1.17.7.3). Catalysed by (E)-4-hydroxy-3-methylbut-2-enyl-diphosphate synthase: Glov_1907.
7) 1-Hydroxy-2-methyl-2-butenyl 4-diphosphate <=> Isopentenyl diphosphate. 1-Hydroxy-2-methyl-2-butenyl 4-diphosphate + 2 Reduced ferredoxin + 2 H+ <=> Isopentenyl diphosphate + 2 Oxidized ferredoxin + H2O (R05884, EC 1.17.7.4). Catalysed by 4-hydroxy-3-methylbut-2-en-1-yl diphosphate reductase: Glov_2146.
8) Isopentenyl diphosphate <=> Dimethylallyl diphosphate. Reaction R01123. No gene is listed for this step.

## Reaction sequence 51 (genes listed for only part of it)
1) L-Glutamyl-tRNA(Glu) <=> (S)-4-Amino-5-oxopentanoate. Reaction R04109 (Glov_0503), as in step 1 of reaction sequence 9.
2) (S)-4-Amino-5-oxopentanoate <=> 5-Aminolevulinate. Reaction R02272 (Glov_3139), as in step 2 of reaction sequence 9.
3) 5-Aminolevulinate <=> Porphobilinogen. Reaction R00036 (Glov_0688), as in step 3 of reaction sequence 9.
4) Porphobilinogen <=> Hydroxymethylbilane. Reaction R00084 (Glov_0502), as in step 4 of reaction sequence 9.
5) Hydroxymethylbilane <=> Uroporphyrinogen III. Reaction R03165 (Glov_0501), as in step 5 of reaction sequence 9.
6) Uroporphyrinogen III <=> Coproporphyrinogen III. Reaction R03197 (Glov_3245), as in step 7 of reaction sequence 45.
7) Coproporphyrinogen III <=> Coproporphyrin III. Coproporphyrinogen III + 3 Oxygen <=> Coproporphyrin III + 3 Hydrogen peroxide (R04178, EC 1.3.3.15). Catalysed by protoporphyrinogen/coproporphyrinogen III oxidase: Glov_0521.
8) Coproporphyrin III <=> Fe-coproporphyrin III. Fe-coproporphyrin III + 2 H+ <=> Coproporphyrin III + Fe2+ (R11329, EC 4.99.1.9). Catalysed by protoporphyrin/coproporphyrin ferrochelatase: Glov_2930.
9) Fe-coproporphyrin III <=> Heme. Reaction R11522. No gene is listed for this step.

## Reaction sequence 52 (genes listed for only part of it)
1) Sulfur-carrier protein <=> Adenylyl-[sulfur-carrier protein]. Sulfur-carrier protein + ATP <=> Adenylyl-[sulfur-carrier protein] + Diphosphate (R07459, EC 2.7.7.73). Catalysed by sulfur carrier protein ThiS adenylyltransferase: Glov_3072.
2) Adenylyl-[sulfur-carrier protein] <=> Thiocarboxy-[sulfur-carrier protein]. Reaction R07461. No gene is listed for this step.
3) New starting compound: L-Tyrosine <=> Iminoglycine. Reaction R10246. No gene is listed for this step.
4) 1-Deoxy-D-xylulose 5-phosphate + Iminoglycine + Thiocarboxy-[sulfur-carrier protein] <=> 2-[(2R,5Z)-2-Carboxy-4-methylthiazol-5(2H)-ylidene]ethyl phosphate. 1-Deoxy-D-xylulose 5-phosphate + Iminoglycine + Thiocarboxy-[sulfur-carrier protein] <=> 2-[(2R,5Z)-2-Carboxy-4-methylthiazol-5(2H)-ylidene]ethyl phosphate + Sulfur-carrier protein + 2 H2O (R10247, EC 2.8.1.10). Catalysed by thiazole synthase: Glov_0036.
5) 2-[(2R,5Z)-2-Carboxy-4-methylthiazol-5(2H)-ylidene]ethyl phosphate <=> 2-(2-Carboxy-4-methylthiazol-5-yl)ethyl phosphate. Reaction R09977. No gene is listed for this step.
6) New starting compound: Aminoimidazole ribotide <=> 4-Amino-2-methyl-5-(phosphooxymethyl)pyrimidine. Aminoimidazole ribotide + S-Adenosyl-L-methionine <=> 4-Amino-2-methyl-5-(phosphooxymethyl)pyrimidine + 5'-Deoxyadenosine + L-Methionine + Formate + CO (R03472, EC 4.1.99.17). Catalysed by phosphomethylpyrimidine synthase: Glov_2764.
7) 4-Amino-2-methyl-5-(phosphooxymethyl)pyrimidine <=> 4-Amino-5-hydroxymethyl-2-methylpyrimidine diphosphate. ATP + 4-Amino-2-methyl-5-(phosphooxymethyl)pyrimidine <=> ADP + 4-Amino-5-hydroxymethyl-2-methylpyrimidine diphosphate (R04509, EC 2.7.4.7). Catalysed by hydroxymethylpyrimidine kinase / phosphomethylpyrimidine kinase / thiamine-phosphate diphosphorylase: Glov_2763.
8) 4-Amino-5-hydroxymethyl-2-methylpyrimidine diphosphate + 2-(2-Carboxy-4-methylthiazol-5-yl)ethyl phosphate <=> Thiamin monophosphate. 4-Amino-5-hydroxymethyl-2-methylpyrimidine diphosphate + 2-(2-Carboxy-4-methylthiazol-5-yl)ethyl phosphate <=> Thiamin monophosphate + Diphosphate + CO2 (R10712, EC 2.5.1.3). Catalysed by thiamine-phosphate pyrophosphorylase: Glov_0037; hydroxymethylpyrimidine kinase / phosphomethylpyrimidine kinase / thiamine-phosphate diphosphorylase: Glov_2763.
9) Thiamin monophosphate <=> Thiamin diphosphate. ATP + Thiamin monophosphate <=> ADP + Thiamin diphosphate (R00617, EC 2.7.4.16). Catalysed by thiamine-monophosphate kinase: Glov_2805.

## Reaction sequence 53
1) L-Glutamine <=> Carbamoyl phosphate. 2 ATP + L-Glutamine + HCO3- + H2O <=> 2 ADP + Orthophosphate + L-Glutamate + Carbamoyl phosphate (R00575, EC 6.3.5.5). Catalysed by carbamoyl-phosphate synthase large subunit: Glov_2079; carbamoyl-phosphate synthase small subunit: Glov_2083.
2) Carbamoyl phosphate <=> N-Carbamoyl-L-aspartate. Carbamoyl phosphate + L-Aspartate <=> Orthophosphate + N-Carbamoyl-L-aspartate (R01397, EC 2.1.3.2). Catalysed by aspartate carbamoyltransferase catalytic subunit: Glov_2085.
3) N-Carbamoyl-L-aspartate <=> (S)-Dihydroorotate. (S)-Dihydroorotate + H2O <=> N-Carbamoyl-L-aspartate (R01993, EC 3.5.2.3). Catalysed by dihydroorotase: Glov_2084.
4) (S)-Dihydroorotate <=> Orotate. (S)-Dihydroorotate + NAD+ <=> Orotate + H+ + NADH (R01869, EC 1.3.1.14). Catalysed by dihydroorotate dehydrogenase electron transfer subunit: Glov_2305; dihydroorotate dehydrogenase (NAD+) catalytic subunit: Glov_2304.
5) Orotate + 5-Phospho-alpha-D-ribose 1-diphosphate <=> Orotidine 5'-phosphate. Orotidine 5'-phosphate + Diphosphate <=> Orotate + 5-Phospho-alpha-D-ribose 1-diphosphate (R01870, EC 2.4.2.10). Catalysed by orotate phosphoribosyltransferase: Glov_2703.
6) Orotidine 5'-phosphate <=> UMP. Orotidine 5'-phosphate <=> UMP + CO2 (R00965, EC 4.1.1.23). Catalysed by orotidine-5'-phosphate decarboxylase: Glov_1866.

## Reaction sequence 54
1) UDP <=> dUDP. Reaction R02018 (Glov_2318), as in step 7 of reaction sequence 49.
2) dUDP <=> dUTP. Reaction R02331 (Glov_3611), as in step 8 of reaction sequence 49.
3) dUTP <=> dUMP. dUTP + H2O <=> dUMP + Diphosphate (R02100, EC 3.6.1.23). Catalysed by dUTP diphosphatase: Glov_1841.
4) dUMP <=> dTMP. 5,10-Methylenetetrahydrofolate + dUMP + NADPH + H+ <=> Tetrahydrofolate + dTMP + NADP+ (R06613, EC 2.1.1.148). Catalysed by thymidylate synthase (FAD): Glov_1027.
5) dTMP <=> dTDP. ATP + dTMP <=> ADP + dTDP (R02094, EC 2.7.4.9). Catalysed by dTMP kinase: Glov_1946.
6) dTDP <=> dTTP. ATP + dTDP <=> ADP + dTTP (R02093, EC 2.7.4.6). Catalysed by nucleoside-diphosphate kinase: Glov_3611.

## Reaction sequence 55 (genes listed for only part of it)
1) AMP <=> IMP. Reaction R00181. No gene is listed for this step.
2) IMP <=> Inosine. IMP + H2O <=> Inosine + Orthophosphate (R01126, EC 3.1.3.5, 3.1.3.-). Catalysed by 5'/3'-nucleotidase: Glov_1087; 5'-nucleotidase / UDP-sugar diphosphatase: Glov_2375; GMP/IMP 5'-nucleotidase: Glov_2217.

Name of this pathway: Metabolic pathways - Trichlorobacter lovleyi
KEGG pathway glo01100
